rk_A_aegypti (natJimenez/eukaryo_methods): Methane metabolism
Organism: an organism or community that the file does not name
7 reactions and 14 genes.
The model file names no subsystems; reactions are grouped by the subsystem or pathway that their identifiers have in BiGG, VMH, KEGG or MetaCyc, so a group may be only a fragment of its pathway.

reaction | equation | compartment | EC | gene rule | PMID
MNXR112540: 5,10-methylenetetrahydromethanopterin:glycine hydroxymethyltransferase | L-Serine + 5,6,7,8-Tetrahydromethanopterin <-> H2O + Glycine + 5,10-Methylenetetrahydromethanopterin | system | 2.1.2.1 | XP_001655451.2 or XP_021697775.1 or XP_021697792.1 or XP_001655450.2 | -
MNXR104357: S-Formylglutathione hydrolase | H2O + S-Formylglutathione <-> Glutathione + Formate | system | 3.1.2.12 | XP_001657864.1 | -
MNXR105462: S-(hydroxymethyl)glutathione formaldehyde-lyase (glutathione-forming); | Glutathione + Formaldehyde <-> S-(Hydroxymethyl)glutathione | system | 4.4.1.22 | - | -
MNXR105463: S-(hydroxymethyl)glutathione dehydrogenase | NAD+ + S-(Hydroxymethyl)glutathione <-> NADH + H+ + S-Formylglutathione | system | 1.1.1.284 | XP_021705167.1 or XP_021706998.1 or XP_021706447.1 | -
MNXR145952: ATP:D-fructose-6-phosphate 1-phosphotransferase | ATP + D-Fructose 6-phosphate <-> ADP + D-Fructose 1,6-bisphosphate | system | 2.7.1.11 | XP_021696006.1 or XP_021696007.1 or XP_001652300.1 | -
MNXR99465: D-Fructose-1,6-bisphosphate 1-phosphohydrolase | H2O + D-Fructose 1,6-bisphosphate <-> Orthophosphate + D-Fructose 6-phosphate | system | 3.1.3.11 | XP_021695290.1 | -
MNXR153517: D-fructose-1,6-bisphosphate D-glyceraldehyde-3-phosphate-lyase (glycerone-phosphate-forming) | D-Fructose 1,6-bisphosphate <-> Glycerone phosphate + D-Glyceraldehyde 3-phosphate | system | 4.1.2.13 | XP_001651424.1 or XP_001651423.1 | -

Genes: XP_001657864.1, XP_021696006.1, XP_021696007.1, XP_001652300.1, XP_021695290.1, XP_001651424.1, XP_001651423.1, XP_021705167.1, XP_021706998.1, XP_021706447.1, XP_001655451.2, XP_021697775.1, XP_021697792.1, XP_001655450.2